One subsystem of Streptococcus_danieliae_DSM22233.comb (thh32/MiMiC2), a genome-scale metabolic model of Streptococcus danieliae: 18 reactions and 1 gene.
The model file names no subsystems; reactions are grouped by the subsystem or pathway that their identifiers have in BiGG, VMH, KEGG or MetaCyc, so a group may be only a fragment of its pathway.

- CoA + 3alpha,7alpha-Dihydroxy-5beta-24-oxocholestanoyl-CoA -> Propionyl-CoA + Chenodeoxyglycocholoyl-CoA in the cytosol. acetyl-CoA C-acyltransferase, putative / 3-ketoacyl-CoA thiolase, putative (EC 2.3.1.16), encoded by NODE_26_length_3378_cov_1.158134_1367_396.
- Acetyl-CoA + Propionyl-CoA <-> CoA + 2-Methylacetoacetyl-CoA in the cytosol. acetyl-CoA:propanoyl-CoA 2-C-acetyltransferase (EC 2.3.1.16), encoded by NODE_26_length_3378_cov_1.158134_1367_396.
- CoA + Benzoyl acetyl-CoA <-> H+ + Acetyl-CoA + Benzoyl-CoA in the cytosol. rxn03796 (EC 2.3.1.16), encoded by NODE_26_length_3378_cov_1.158134_1367_396.
- Acetyl-CoA + Butyryl-CoA <-> CoA + 3-Oxohexanoyl-CoA in the cytosol. butanoyl-CoA:acetyl-CoA C-butanoyltransferase (EC 2.3.1.16, 2.3.1.9), encoded by NODE_26_length_3378_cov_1.158134_1367_396.
- Acetyl-CoA + Octanoyl-CoA <-> CoA + 3-Oxodecanoyl-CoA in the cytosol. Octanoyl-CoA:acetyl-CoA C-acyltransferase (EC 2.3.1.16), encoded by NODE_26_length_3378_cov_1.158134_1367_396.
- Acetyl-CoA + Myristoyl-CoA <-> CoA + 3-Oxopalmitoyl-CoA in the cytosol. myristoyl-CoA:acetylCoA C-myristoyltransferase (EC 2.3.1.16), encoded by NODE_26_length_3378_cov_1.158134_1367_396.
- Acetyl-CoA + Decanoyl-CoA <-> CoA + 3-Oxododecanoyl-CoA in the cytosol. Decanoyl-CoA:acetyl-CoA C-acyltransferase (EC 2.3.1.16), encoded by NODE_26_length_3378_cov_1.158134_1367_396.
- Acetyl-CoA + Hexanoyl-CoA <-> CoA + 3-Oxooctanoyl-CoA in the cytosol. Hexanoyl-CoA:acetyl-CoA C-acyltransferase (EC 2.3.1.16), encoded by NODE_26_length_3378_cov_1.158134_1367_396.
- Acetyl-CoA + Acyl-CoA <-> CoA + 3-Oxoacyl-CoA in the cytosol. Acyl-CoA:acetyl-CoA C-acyltransferase (EC 2.3.1.16), encoded by NODE_26_length_3378_cov_1.158134_1367_396.
- Acetyl-CoA + Lauroyl-CoA <-> CoA + 3-Oxotetradecanoyl-CoA in the cytosol. Lauroyl-CoA:acetyl-CoA C-acyltransferase (EC 2.3.1.16), encoded by NODE_26_length_3378_cov_1.158134_1367_396.
- Acetyl-CoA + OPC6-CoA <-> CoA + 3-Oxo-OPC8-CoA in the cytosol. rxn07681 (EC 2.3.1.16), encoded by NODE_26_length_3378_cov_1.158134_1367_396.
- Acetyl-CoA + OPC4-CoA <-> CoA + 3-Oxo-OPC6-CoA in the cytosol. rxn07685 (EC 2.3.1.16), encoded by NODE_26_length_3378_cov_1.158134_1367_396.
- Acetyl-CoA + (+)-7-Isojasmonic acid CoA <-> CoA + 3-Oxo-OPC4-CoA in the cytosol. rxn07689 (EC 2.3.1.16), encoded by NODE_26_length_3378_cov_1.158134_1367_396.
- Acetyl-CoA + (4Z,7Z,10Z,13Z,16Z,19Z)-Docosahexaenoyl-CoA <-> CoA + (6Z,9Z,12Z,15Z,18Z,21Z)-3-Oxotetracosahexa-6,9,12,15,18,21-enoyl-CoA in the cytosol. rxn07727 (EC 2.3.1.16), encoded by NODE_26_length_3378_cov_1.158134_1367_396.
- Acetyl-CoA + (4Z,7Z,10Z,13Z,16Z)-Docosapentaenoyl-CoA <-> CoA + (6Z,9Z,12Z,15Z,18Z)-3-Oxotetracosapenta-6,9,12,15,18-enoyl-CoA in the cytosol. rxn07743 (EC 2.3.1.16), encoded by NODE_26_length_3378_cov_1.158134_1367_396.
- CoA + 7-Methyl-3-oxo-6-octenoyl-CoA <-> Acetyl-CoA + 5-Methylhex-4-enoyl-CoA in the cytosol. 7-methyl-3-oxo-6-octenoyl-CoA:acetyl-CoA C-acyltransferase (EC 2.3.1.16), encoded by NODE_26_length_3378_cov_1.158134_1367_396.
- CoA + 5-Methyl-3-oxo-4-hexenoyl-CoA <-> H+ + Acetyl-CoA + Dimethylacryloyl-CoA in the cytosol. 3-methylcrotonyl-CoA:acetyl-CoA C-acyltransferase (EC 2.3.1.16), encoded by NODE_26_length_3378_cov_1.158134_1367_396.
- CoA + 3-Oxostearoyl-CoA -> H+ + Acetyl-CoA + Palmitoyl-CoA in the cytosol. 3-ketoacyl-CoA thiolase (EC 2.3.1.16), encoded by NODE_26_length_3378_cov_1.158134_1367_396.

Subsystem: fatty acid salvage